Path2Models BMID000000140382: Ascorbate and aldarate metabolism
Organism: Leptospira biflexa serovar Patoc (strain Patoc 1 / ATCC 23582 / Paris)
3 reactions and 2 genes.
The model assigns no subsystems; reactions are grouped by the KEGG pathway of their KEGG reaction, so a group may be only a fragment of its pathway. Arrows are two-way because the pipeline did not curate directions.

- H2O + NADP(+) + 2,5-dioxopentanoate <-> 2 H(+) + 2-oxoglutarate + NADPH in the intracellular. 2,5-dioxopentanoate:NADP+ 5-oxidoreductase (EC 1.2.1.-, 1.2.1.26, 1.2.1.3), encoded by LEPBI_I2943.
- H2O + UDP-D-glucose(2-) + 2 NAD(+) <-> 3 H(+) + 2 NADH(2-) + UDP-alpha-D-glucuronate(3-) in the intracellular. UDP-glucose:NAD+ 6-oxidoreductase (EC 1.1.1.22), encoded by LEPBI_I0937.
- 3 H(+) + NADH(2-) + D-glucarate <-> D-glucurono-6,3-lactone + 2 H2O + NAD(+) in the intracellular. D-Glucuronolactone:NAD+ oxidoreductase (EC 1.2.1.3), encoded by LEPBI_I2943.